One subsystem of Gut microbiome atlas model msp_0205, a genome-scale metabolic model of Firmicutes bacterium CAG:124 (metagenomic species pangenome msp_0205): 9 reactions.
The model file names no subsystems; reactions are grouped by the subsystem or pathway that their identifiers have in BiGG, VMH, KEGG or MetaCyc, so a group may be only a fragment of its pathway.

1. UDP-N-acetylmuramoyl-L-alanyl-D-glutamyl-L-lysine:alanyl-D-alanine, EC 6.3.2.10
   ATP + Ala-Ala + UDP-N-acetylmuramoyl-L-alanyl-D-glutamyl-L-lysine → ADP + Phosphate + H+ + UDP-N-acetylmuramoyl-L-alanyl-D-glutamyl-L-lysyl-D-alanyl-D-alanine  (cytosol)

2. UDP-N-acetylmuramoyl-L-alanyl-D-glutamyl-L-lysine:alanyl-D-alanine, EC 6.3.2.10
   ATP + Ala-Ala + UDP-N-acetylmuramoyl-L-alanyl-gamma-D-glutamyl-L-lysine → ADP + Phosphate + H+ + UDPMurAc(oyl-L-Ala-D-gamma-Glu-L-Lys-D-Ala-D-Ala)  (cytosol)

3. UDPMurAc(oyl-L-Ala-D-gamma-Glu-L-Lys-D-Ala-D-Ala):undecaprenyl-, EC 2.7.8.13
   Undecaprenylphosphate + UDPMurAc(oyl-L-Ala-D-gamma-Glu-L-Lys-D-Ala-D-Ala) ⇌ UMP + MurAc(oyl-L-Ala-D-gamma-Glu-L-Lys-D-Ala-D-Ala)-diphospho- undecaprenol  (cytosol)

4. UDPMurAc(oyl-L-Ala-D-gamma-Glu-L-Lys-D-Ala-D-Ala):undecaprenyl-, EC 2.7.8.13
   Undecaprenylphosphate + UDP-N-acetylmuramoyl-L-alanyl-D-glutamyl-6-carboxy-L-lysyl-D-alanyl- D-alanine ⇌ UMP + Undecaprenyl-diphospho-N-acetylmuramoyl-L-alanyl-D-glutamyl-meso-2-6-diaminopimeloyl-D-alanyl-D-alanine  (cytosol)

5. UDP-N-acetylglucosamine-N-acetylmuramyl-(pentapeptide)pyrophosphoryl-undecaprenol N-acetylglucosamine transferase, EC 2.4.1.227
   UDP-N-acetylglucosamine + Undecaprenyl-diphospho-N-acetylmuramoyl-L-alanyl-D-glutamyl-meso-2-6-diaminopimeloyl-D-alanyl-D-alanine ⇌ UDP + Undecaprenyl-diphospho-N-acetylmuramoyl--N-acetylglucosamine-L-ala-D-glu-meso-2-6-diaminopimeloyl-D-ala-D-ala  (cytosol)

6. UDP-N-acetylglucosamine-N-acetylmuramyl-(pentapeptide)pyrophosphoryl-undecaprenol N-acetylglucosamine transferase, EC 2.4.1.227
   UDP-N-acetylglucosamine + MurAc(oyl-L-Ala-D-gamma-Glu-L-Lys-D-Ala-D-Ala)-diphospho- undecaprenol ⇌ UDP + Undecaprenyl-diphospho-N-acetylmuramoyl-(N-acetylglucosamine)-L-alanyl-gamma-D-glutamyl-L-lysyl-D-alanyl-D-alanine  (cytosol)

7. Undecaprenyl-diphospho-N-acetylmuramoyl-(N-acetylglucosamine)-, EC 6.3.1.2
   ATP + NH3 + Undecaprenyl-diphospho-N-acetylmuramoyl-(N-acetylglucosamine)-L-alanyl-gamma-D-glutamyl-L-lysyl-D-alanyl-D-alanine → ADP + Phosphate + H+ + Undecaprenyl-diphospho-N-acetylmuramoyl-(N-acetylglucosamine)-L-alanyl-D-isoglutaminyl-L-lysyl-D-alanyl-D-alanine  (cytosol)

8. glycyl-tRNA:undecaprenyl-diphospho-N-acetylmuramoyl-(N-acetylglucosamine)-L-alanyl-D-isoglutaminyl-L-lysyl-D-alanyl-D-alanine N6-glycyltransferase, EC 2.3.2.-
   Undecaprenyl-diphospho-N-acetylmuramoyl-(N-acetylglucosamine)-L-alanyl-D-isoglutaminyl-L-lysyl-D-alanyl-D-alanine + Glycyl-tRNA(Gly) ⇌ tRNA(Gly) + Und-PP-MurNAc-(GlcNAc)-L-Ala-D-isoglutaminyl-L-Lys-(Gly)-D-Ala-D-Ala  (cytosol)

9. Undecaprenyl-diphosphate phosphohydrolase, EC 3.6.1.27
   H2O + Bactoprenyl diphosphate → Phosphate + H+ + Undecaprenylphosphate  (cytosol)

Subsystem: Peptidoglycan biosynthesis